AGORA2 Helicobacter pylori R036d: Thiamine metabolism
Organism: Helicobacter pylori R036d
7 reactions and 13 genes.
Reactions are grouped by the subsystem they have in other AGORA2 strains.

- 4-Methyl-5-(2-hydroxyethyl)-thiazole + ATP -> 4-Methyl-5-(2-phosphoethyl)-thiazole + ADP + H+ in the cytoplasm. hydroxyethylthiazole kinase (EC 2.7.1.50), encoded by WP_001913093.1 or OUI_RS07015.
- 2-Methyl-4-amino-5-hydroxymethylpyrimidine diphosphate + 4-Methyl-5-(2-phosphoethyl)-thiazole + H+ -> Diphosphate + Thiamin monophosphate in the cytoplasm. thiamine-phosphate diphosphorylase (EC 2.5.1.3), encoded by OUI_RS07005.
- 2-Methyl-4-amino-5-hydroxymethylpyrimidine diphosphate + 4-Methyl-5-[2-(phosphonooxy)ethyl]-1,3-thiazole-2-carboxylate + 2 H+ <-> CO2 + Diphosphate + Thiamin monophosphate in the cytoplasm. Thiamine-phosphate diphosphorylase, encoded by 1145113.3.955_5.peg.
- 4-Amino-5-hydroxymethyl-2-methylpyrimidine + ATP -> 4-Amino-2-methyl-5-phosphomethylpyrimidine + ADP + H+ in the cytoplasm. hydroxymethylpyrimidine kinase (ATP) (EC 2.7.1.49), encoded by OUI_RS07010.
- 4-Amino-2-methyl-5-phosphomethylpyrimidine + ATP -> 2-Methyl-4-amino-5-hydroxymethylpyrimidine diphosphate + ADP in the cytoplasm. phosphomethylpyrimidine kinase (EC 2.7.4.7), encoded by 1145113.3.956_18.peg.
- ATP + L-cysteine + 1-deoxy-D-xylulose 5-phosphate + L-tyrosine -> 4-Hydroxy-benzyl alcohol + 4-Methyl-5-(2-phosphoethyl)-thiazole + L-alanine + AMP + CO2 + H2O + H+ + Diphosphate in the cytoplasm. thiazole phosphate synthesis, encoded by (WP_001147632.1 or OUI_RS05070 or OUI_RS03520) and unknown gene and (OUI_RS05190 or OUI_RS06855) and unknown genes.
- ATP + Thiamin -> AMP + H+ + Thiamine diphosphate in the cytoplasm. Thiamin Pyrophosphokinase (Ec 2.7.6.2), encoded by OUI_RS08760 or OUI_RS08690.